A KEGG organism pathway
Organism: Neisseria meningitidis FAM18 (serogroup C) (Prokaryotes > Bacteria > Betaproteobacteria > Neisseria)
Derived from the reference map by orthology, which does not show that the pathway is active here.

Genes:
* rnc (NMC0637): putative ribonuclease III [K03685; EC 3.1.26.3]
* orn (NMC0355): oligoribonuclease [K13288; EC 3.1.-.-]

Name of this pathway: Ribosome biogenesis in eukaryotes - Neisseria meningitidis FAM18 (serogroup C)
KEGG pathway nmc03008
Class: Genetic Information Processing > Translation
